One subsystem of SRR9274897.asm1 (Gibbons-Lab/2021_microbiome_course_data), a genome-scale metabolic model of an organism or community that the file does not name: 6 reactions and 11 genes.
The model file names no subsystems; reactions are grouped by the subsystem or pathway that their identifiers have in BiGG, VMH, KEGG or MetaCyc, so a group may be only a fragment of its pathway.

reaction | equation | compartment | EC | gene rule | PMID
1,3-propanediol dehydrogenase | 3-Hydroxypropanal + H+ + Nicotinamide adenine dinucleotide - reduced <=> 1,3-Propanediol + Nicotinamide adenine dinucleotide | cytosol | 1.1.1.202 | k141_53_41 | -
Isobutyryl-CoA mutase | Butanoyl-CoA <=> Isobutyryl-CoA | cytosol | 5.4.99.13 | k141_139_106 | -
Inositol 2-dehydrogenase | Myo-Inositol + Nicotinamide adenine dinucleotide => 2-Inosose + H+ + Nicotinamide adenine dinucleotide - reduced | cytosol | 1.1.1.18 | k141_165_30 or k141_167_126 or k141_170_141 | -
3-oxoacid CoA-transferase (Succinyl-CoA: acetoacetate) | Acetoacetate + Succinyl-CoA <=> Acetoacetyl-CoA + Succinate | cytosol | 2.8.3.5 | k141_48_23 | -
Fumarate reductase / succinate dehydrogenase (irreversible) (periplasmic, membrane potential dissipating) | 2 H+ [periplasm] + Menaquinone 8 [cytosol] + Succinate [cytosol] => Fumarate [cytosol] + 2 H+ [cytosol] + Menaquinol 8 [cytosol] | several | - | k141_48_41 or (k141_135_43 and k141_135_44 and k141_135_45) | -
Pyruvate,phosphate dikinase. | ATP + Phosphate + Pyruvate => AMP + H+ + Phosphoenolpyruvate + Diphosphate | cytosol | 2.7.9.1 | k141_31_42 | -

Subsystem: Central Metabolism